Glycine, serine and threonine metabolism - Salmonella enterica subsp. enterica serovar Typhimurium 14028S
KEGG pathway seo00260
Organism: Salmonella enterica subsp. enterica serovar Typhimurium 14028S (Prokaryotes > Bacteria > Enterobacteria > Salmonella)
Projected from a reference pathway through KEGG orthologs, so not all of it need apply to this organism.
Class: Metabolism > Amino acid metabolism

Serine is derived from 3-phospho-D-glycerate, an intermediate of glycolysis, and glycine is derived from serine. Threonine is an essential amino acid, which animals cannot synthesize. In bacteria and plants, threonine is derived from aspartate.

[Threonine biosynthesis, aspartate => homoserine => threonine (module M00018, complete in this genome)]
Step 1: L-Aspartate => 4-Phospho-L-aspartate. ATP + L-Aspartate <=> ADP + 4-Phospho-L-aspartate (R00480, EC 2.7.2.4). Catalysed by aspartate kinase: lysC (STM14_5074); bifunctional aspartokinase / homoserine dehydrogenase 1: thrA (STM14_0002); bifunctional aspartokinase / homoserine dehydrogenase 2: metL (STM14_4929).
Step 2: 4-Phospho-L-aspartate => L-Aspartate 4-semialdehyde. L-Aspartate 4-semialdehyde + Orthophosphate + NADP+ <=> 4-Phospho-L-aspartate + NADPH + H+ (R02291, EC 1.2.1.11). Catalysed by aspartate-semialdehyde dehydrogenase: asd (STM14_4260).
Step 3: L-Aspartate 4-semialdehyde <=> L-Homoserine. L-Homoserine + NAD+ <=> L-Aspartate 4-semialdehyde + NADH + H+ (R01773, EC 1.1.1.3). Catalysed by bifunctional aspartokinase / homoserine dehydrogenase 1: thrA; bifunctional aspartokinase / homoserine dehydrogenase 2: metL. Alternatively: L-Homoserine + NADP+ <=> L-Aspartate 4-semialdehyde + NADPH + H+ (R01775, EC 1.1.1.3). Catalysed by bifunctional aspartokinase / homoserine dehydrogenase 1: thrA; bifunctional aspartokinase / homoserine dehydrogenase 2: metL.
Step 4: L-Homoserine => O-Phospho-L-homoserine. ATP + L-Homoserine <=> ADP + O-Phospho-L-homoserine (R01771, EC 2.7.1.39). Catalysed by homoserine kinase: thrB (STM14_0003).
Step 5: O-Phospho-L-homoserine => L-Threonine. O-Phospho-L-homoserine + H2O <=> L-Threonine + Orthophosphate (R01466, EC 4.2.3.1). Catalysed by threonine synthase: thrC (STM14_0004).

[Serine biosynthesis, glycerate-3P => serine (module M00020, complete in this genome)]
Step 1: 3-Phospho-D-glycerate <=> 3-Phosphonooxypyruvate. 3-Phospho-D-glycerate + NAD+ <=> 3-Phosphonooxypyruvate + NADH + H+ (R01513, EC 1.1.1.95). Catalysed by D-3-phosphoglycerate dehydrogenase / 2-oxoglutarate reductase: serA (STM14_3699).
Step 2: 3-Phosphonooxypyruvate <=> O-Phospho-L-serine. O-Phospho-L-serine + 2-Oxoglutarate <=> 3-Phosphonooxypyruvate + L-Glutamate (R04173, EC 2.6.1.52). Catalysed by phosphoserine aminotransferase: serC (STM14_1105).
Step 3: O-Phospho-L-serine => L-Serine. O-Phospho-L-serine + H2O <=> L-Serine + Orthophosphate (R00582, EC 3.1.3.3). Catalysed by phosphoserine phosphatase: serB (STM14_5499).

[Glycine cleavage system (module M00621, complete in this genome)]
Step 1: Glycine + Lipoylprotein <=> [Protein]-S8-aminomethyldihydrolipoyllysine + CO2 (R03425, EC 1.4.4.2). Catalysed by glycine cleavage system P protein (glycine dehydrogenase): gcvP (STM14_3687).
Step 2: [Protein]-S8-aminomethyldihydrolipoyllysine + Tetrahydrofolate <=> Dihydrolipoylprotein + 5,10-Methylenetetrahydrofolate + Ammonia (R04125, EC 2.1.2.10). Catalysed by glycine cleavage system T protein (aminomethyltransferase): gcvT (STM14_3689).
Step 3: Dihydrolipoylprotein => Lipoylprotein. Dihydrolipoylprotein + NAD+ <=> Lipoylprotein + NADH + H+ (R03815, EC 1.8.1.4). Catalysed by dihydrolipoyl dehydrogenase: lpdA (STM14_0185).
Step 4: From the substrate of step 2: Glycine + Tetrahydrofolate => Ammonia + 5,10-Methylenetetrahydrofolate. Glycine + Tetrahydrofolate + NAD+ <=> 5,10-Methylenetetrahydrofolate + Ammonia + CO2 + NADH + H+ (R01221, EC 1.4.1.27). Catalysed by glycine cleavage system P protein (glycine dehydrogenase): gcvP; dihydrolipoyl dehydrogenase: lpdA; glycine cleavage system T protein (aminomethyltransferase): gcvT; glycine cleavage system H protein: gcvH (STM14_3688).

[Further reactions]
* Glycine <=> L-Serine. 5,10-Methylenetetrahydrofolate + Glycine + H2O <=> Tetrahydrofolate + L-Serine (R00945, EC 2.1.2.1). Catalysed by glycine hydroxymethyltransferase: glyA (STM14_3133).
* L-Serine => Pyruvate. L-Serine <=> Pyruvate + Ammonia (R00220, EC 4.3.1.17, 4.3.1.19). Catalysed by L-serine dehydratase: sdaA (STM14_2208), STM14_2709, sdaB (STM14_3582), tdcG (STM14_3922); threonine dehydratase: tdcB (STM14_3926), ilvA (STM14_4702).
* L-Threonine <=> Glycine. L-Threonine <=> Glycine + Acetaldehyde (R00751, EC 4.1.2.48). Catalysed by threonine aldolase: ltaA (STM14_1049).
* Glycine <=> L-2-Amino-3-oxobutanoic acid. Acetyl-CoA + Glycine <=> CoA + L-2-Amino-3-oxobutanoic acid (R00371, EC 2.3.1.29). Catalysed by glycine C-acetyltransferase: kbl (STM14_4470).
* Glycine <=> L-Allothreonine. L-Allothreonine <=> Glycine + Acetaldehyde (R06171, EC 4.1.2.48). Catalysed by threonine aldolase: ltaA.
* L-Allothreonine => L-2-Amino-3-oxobutanoic acid. L-Allothreonine + NADP+ <=> L-2-Amino-3-oxobutanoic acid + NADPH + H+ (R10851, EC 1.1.1.381). Catalysed by 3-hydroxy acid dehydrogenase / malonic semialdehyde reductase: ydfG (STM14_1825).
* L-Threonine => 2-Oxobutanoate. L-Threonine <=> 2-Oxobutanoate + Ammonia (R00996, EC 4.3.1.19). Catalysed by threonine dehydratase: tdcB, ilvA.
* L-Threonine => L-2-Amino-3-oxobutanoic acid. L-Threonine + NAD+ <=> L-2-Amino-3-oxobutanoic acid + NADH + H+ (R01465, EC 1.1.1.103). Catalysed by threonine 3-dehydrogenase: tdh (STM14_4469).
* L-Serine <=> D-Serine (R00589, EC 5.1.1.10). Catalysed by amino-acid racemase: ygeA (STM14_3640).
* D-Serine <=> Pyruvate. D-Serine <=> Pyruvate + Ammonia (R00221, EC 4.3.1.18). Catalysed by D-serine dehydratase: dsdA (STM14_4591).
* L-Serine => Phosphatidylserine. CDP-diacylglycerol + L-Serine <=> CMP + Phosphatidylserine (R01800, EC 2.7.8.8). Catalysed by CDP-diacylglycerol---serine O-phosphatidyltransferase: pssA (STM14_3250).
* L-Serine => L-Tryptophan. L-Serine + Indoleglycerol phosphate <=> L-Tryptophan + D-Glyceraldehyde 3-phosphate + H2O (R02722, EC 4.2.1.20). Catalysed by tryptophan synthase alpha chain: trpA (STM14_2090); tryptophan synthase beta chain: trpB (STM14_2089).
* D-Glycerate <=> Hydroxypyruvate. D-Glycerate + NAD+ <=> Hydroxypyruvate + NADH + H+ (R01388, EC 1.1.1.81). Catalysed by glyoxylate/hydroxypyruvate/2-ketogluconate reductase: yiaE (STM14_4396); glyoxylate/hydroxypyruvate reductase: ycdW (STM14_1299).
* D-Glycerate <=> Hydroxypyruvate. D-Glycerate + NADP+ <=> Hydroxypyruvate + NADPH + H+ (R01392, EC 1.1.1.79, 1.1.1.81). Catalysed by glyoxylate/hydroxypyruvate/2-ketogluconate reductase: yiaE; glyoxylate/hydroxypyruvate reductase: ycdW.
* D-Glycerate => 2-Phospho-D-glycerate. D-Glycerate + ATP <=> 2-Phospho-D-glycerate + ADP (R08572, EC 2.7.1.165). Catalysed by glycerate 2-kinase: glxK (STM14_0615), STM14_3567, garK (STM14_3929).
* 2-Phospho-D-glycerate <=> 3-Phospho-D-glycerate (R01518, EC 5.4.2.11, 5.4.2.12). Catalysed by 2,3-bisphosphoglycerate-dependent phosphoglycerate mutase: gpmA (STM14_0896); 2,3-bisphosphoglycerate-independent phosphoglycerate mutase: pmgI (STM14_4464); 2,3-bisphosphoglycerate-dependent phosphoglycerate mutase: gpmB (STM14_5506).

[Compounds on the reference map, across all species]
CO2; Ammonia; Pyruvate; Glycine; Glyoxylate; L-Aspartate; L-Serine; L-Tryptophan; L-Cysteine; Tetrahydrofolate; 2-Oxobutanoate; Choline; 5,10-Methylenetetrahydrofolate; Hydroxypyruvate; L-Threonine; 3-Phospho-D-glycerate; Sarcosine; D-Glycerate; L-Homoserine; Creatine; 5-Aminolevulinate; L-Aspartate 4-semialdehyde; Methylglyoxal; Betaine aldehyde; Guanidinoacetate; 2-Phospho-D-glycerate; Betaine; D-Serine; 1,3-Diaminopropane; O-Phospho-L-serine; N,N-Dimethylglycine; O-Phospho-L-homoserine; [Protein]-S8-aminomethyldihydrolipoyllysine; Aminoacetone; Lipoylprotein; L-Cystathionine; Phosphatidylserine; Dihydrolipoylprotein; 4-Phospho-L-aspartate; (R)-1-Aminopropan-2-ol; 3-Phosphonooxypyruvate; L-2,4-Diaminobutanoate; L-2-Amino-3-oxobutanoic acid; L-Allothreonine; Ectoine; N(gamma)-Acetyldiaminobutyrate; 5-Hydroxyectoine; N(alpha)-Acetyl-L-2,4-diaminobutyrate; (2S,3S)-2-Acetamido-3-hydroxy-4-aminobutyrate; 4-Amino-L-allothreonine

[Modules complete in this genome]
* Serine biosynthesis, glycerate-3P => serine (M00020)
* Threonine biosynthesis, aspartate => homoserine => threonine (M00018)
* Glycine cleavage system (M00621)

[Related pathways]
* Glycolysis / Gluconeogenesis; Citrate cycle (TCA cycle); Purine metabolism; Alanine, aspartate and glutamate metabolism; Cysteine and methionine metabolism; Valine, leucine and isoleucine biosynthesis; Lysine biosynthesis; Arginine and proline metabolism; Cyanoamino acid metabolism; D-Amino acid metabolism; Glycerophospholipid metabolism; Sphingolipid metabolism; Pyruvate metabolism; Glyoxylate and dicarboxylate metabolism; Propanoate metabolism; Methane metabolism; Porphyrin metabolism; Sulfur metabolism
